One subsystem of AGORA2 Acinetobacter baumannii MDR TJ, a genome-scale metabolic model of Acinetobacter baumannii MDR TJ, version 2.01: 4 reactions and 2 genes.

reaction | equation | compartment | EC | gene rule | PMID
salicylate,NADH:oxygen oxidoreductase | 4-Hydroxymethylsalicylate + 2 H+ + NADH + O2 -> 4-Hydroxymethylcatechol + CO2 + H2O + NAD+ | cytosol | 1.14.13.1 | ABTJ_RS00620 | -
salicylate,NADH:oxygen oxidoreductase | 2 H+ + m-Cresotic acid + NADH + O2 -> 4-Methylcatechol + CO2 + H2O + NAD+ | cytosol | 1.14.13.1 | ABTJ_RS00620 | -
Acetyl-CoA:acetoacetyl-CoA transferase, alpha subunit (EC 2.8.3.8) | Naphthyl-2-methyl-succinic acid + Succinyl-CoA <-> Naphthyl-2-methyl-succinyl-CoA + Succinate | cytosol | 2.8.3.- | unknown gene and ABTJ_RS09545 | -
salicylate,NADH:oxygen oxidoreductase | 3-Methylsalicylate + 2 H+ + NADH + O2 -> 3-Methylcatechol + CO2 + H2O + NAD+ | cytosol | 1.14.13.1 | ABTJ_RS00620 | -

Genes: ABTJ_RS00620, ABTJ_RS09545

Subsystem: Naphthalene degradation